Retinol metabolism in an organism or community that the file does not name
Subsystem of blankName (saezlab/metabo-usecases), a genome-scale metabolic model of an organism or community that the file does not name. It holds 93 reactions and 121 genes.

1. retinol: NADP+ oxidoreductase, EC 1.1.1.300
   NADP+ + retinol → H+ + NADPH + retinal  (endoplasmic reticulum)
   Genes: Dhrs3 or Dhrs9 or Rdh10 or Rdh11 or Rdh12 or Rdh8
   Rhea 25033; KEGG R08379; MetaNetX MNXR103440

2. retinal:NAD+ oxidoreductase, EC 1.2.1.36
   H2O + NAD+ + retinal → 2 H+ + NADH + retinoate  (endoplasmic reticulum)
   Genes: Aldh1a1 or Aldh1a2
   Rhea 16178, 16177; KEGG R02123; MetaNetX MNXR103412

3. MAR06658, EC 1.14.14.1
   H+ + NADPH + O2 + retinoate → 18-hydroxy-all-trans-retinoate + H2O + NADP+  (endoplasmic reticulum)
   Genes: Cyp19a1 or Cyp1a1 or Cyp1a2 or Cyp1b1 or Cyp2a4 or Cyp2a5 or Cyp2b10 or Cyp2c29 or Cyp2c38 or Cyp2c39 or Cyp2c55 or Cyp2c65 or Cyp2c66 or Cyp2d22 or Cyp2e1 or Cyp2f2 or Cyp2j6 or Cyp2j9 or Cyp2s1 or Cyp2u1 or Cyp3a13 or Cyp3a16 or Cyp3a41a or Cyp3a41b or Cyp3a44 or Cyp3a57 or Cyp4b1 or Cyp4f14 or Cyp4f40 or Cyp4x1
   Evidence: PMID 12091498, 10823918
   KEGG R08390; MetaNetX MNXR103585

4. MAR06660
   9-cis-retinoate ⇌ retinoate  (endoplasmic reticulum)
   Evidence: PMID 9647871
   MetaNetX MNXR103714

5. MAR06662
   13-cis-retinoate ⇌ retinoate  (endoplasmic reticulum)
   Evidence: PMID 9647871
   MetaNetX MNXR103424

6. MAR06674, EC 1.2.1.36
   13-cis-retinal + H2O + NAD+ ⇌ 2 H+ + NADH + retinoate  (endoplasmic reticulum)
   Genes: Aldh1a1 or Aldh1a2
   Evidence: PMID 10559215
   MetaNetX MNXR103783

7. MAR06701, EC 1.14.-.-
   H+ + NADPH + O2 + retinoate → 4-hydroxy-all-trans-retinoate + H2O + NADP+  (endoplasmic reticulum)
   Genes: Cyp26a1
   KEGG R08392

8. MAR06703, EC 1.14.-.-
   4-hydroxy-all-trans-retinoate + H+ + NADPH + O2 → 4-oxo-all-trans-retinoate + 2 H2O + NADP+  (endoplasmic reticulum)
   Genes: Cyp26b1

9. MAR06705, EC 2.4.1.17
   4-hydroxy-all-trans-retinoate + UDP-glucuronate → H+ + rac-4-hydroxy-4-O-(beta-D-glucuronide)-all-trans-retinoate + UDP  (endoplasmic reticulum)
   Genes: Ugt1a1 or Ugt1a2 or Ugt1a5 or Ugt1a6a or Ugt1a6b or Ugt1a9 or Ugt2a1 or Ugt2a3 or Ugt2b1 or Ugt3a1 or Ugt3a2

10. MAR08713, EC 2.4.1.17
   retinoate + UDP-glucuronate → retinoyl-glucuronide + UDP  (endoplasmic reticulum)
   Genes: Ugt1a1 or Ugt1a9
   KEGG R02902; MetaNetX MNXR105100

11. MAR06649, EC 1.14.14.1
   H+ + NADPH + O2 + retinal → 4-OH-retinal + H2O + NADP+  (endoplasmic reticulum)
   Genes: Cyp1a2
   Evidence: PMID 9647871
   MetaNetX MNXR103570

12. MAR06650
   retinal → 9-cis-retinal  (endoplasmic reticulum)
   Genes: Rbp1 or Rbp2
   Evidence: PMID 9647871
   MetaNetX MNXR103423

13. MAR06652, EC 1.2.1.36
   9-cis-retinal + H2O + NAD+ ⇌ 9-cis-retinoate + 2 H+ + NADH  (endoplasmic reticulum)
   Genes: Aldh1a1 or Aldh1a2
   Evidence: PMID 11007799, 11279029, 10559215
   Rhea 42087, 42084; MetaNetX MNXR103565

14. MAR06665, EC 1.14.-.-
   9-cis-retinoate + NADPH + O2 → 4-oxo-9-cis-retinoate + H+ + H2O + NADP+  (endoplasmic reticulum)
   Genes: Cyp26b1
   Evidence: PMID 12091498, 10823918
   MetaNetX MNXR103583

15. MAR06669, EC 2.4.1.17
   4-oxo-9-cis-retinoate + UDP-glucuronate → 4-oxo-9-cis-retinoyl-beta-glucuronide + UDP  (endoplasmic reticulum)
   Genes: Ugt1a1 or Ugt1a2 or Ugt1a5 or Ugt1a6a or Ugt1a6b or Ugt1a9 or Ugt2a1 or Ugt2a3 or Ugt2b1 or Ugt3a1 or Ugt3a2
   Evidence: PMID 8295481
   MetaNetX MNXR103628

16. MAR06667, EC 2.4.1.17
   9-cis-retinoate + UDP-glucuronate → 9-cis-retinoyl-beta-D-glucuronide + UDP  (endoplasmic reticulum)
   Genes: Ugt1a1 or Ugt1a2 or Ugt1a5 or Ugt1a6a or Ugt1a6b or Ugt1a9 or Ugt2a1 or Ugt2a3 or Ugt2b1 or Ugt3a1 or Ugt3a2
   Evidence: PMID 8295481
   MetaNetX MNXR103627

17. MAR06654, EC 1.14.14.1
   9-cis-retinal + H+ + NADPH + O2 → 4-OH-9-cis-retinal + H2O + NADP+  (endoplasmic reticulum)
   Genes: Cyp1a2
   Evidence: PMID 9647871
   MetaNetX MNXR103568

18. MAR06656, EC 1.14.14.1
   4-OH-9-cis-retinal + H+ + NADPH + O2 → 4-oxo-9-cis-retinal + 2 H2O + NADP+  (endoplasmic reticulum)
   Genes: Cyp1a2

19. MAR06673
   13-cis-retinal ⇌ retinal  (endoplasmic reticulum)
   Evidence: PMID 9647871
   MetaNetX MNXR103713

20. retinol:NAD+ oxidoreductase, EC 1.1.1.1, 1.1.1.105
   NAD+ + retinol → H+ + NADH + retinal  (endoplasmic reticulum)
   Genes: Adh1 or Adh4 or Adh5 or Adh6b or Adh7 or Adhfe1 or Hsd17b6 or Rdh5 or Sdr16c5
   Rhea 21284; KEGG R02124; MetaNetX MNXR103439

21. MAR06642, EC 1.14.-.-
   H+ + NADPH + O2 + retinol → 4-hydroxyvitamin A1 + H2O + NADP+  (endoplasmic reticulum)
   Genes: Cyp26b1
   Evidence: PMID 9581846
   MetaNetX MNXR103582

22. 9-cis-retinol:NAD+ oxidoreductase, EC 1.1.1.105
   9-cis-retinal + H+ + NADH ⇌ 9-cis-retinol + NAD+  (cytosol)
   Genes: Adh4 or Dhrs4 or Hsd17b6 or Rbp3 or Rdh1 or Rdh16 or Rdh16f2 or Rdh19 or Rdh5 or Rdh7 or Rdh9 or Rlbp1 or Sdr16c5
   Rhea 42055, 42052; KEGG R08382

23. MAR06653, EC 1.14.14.1
   9-cis-retinal + H+ + NADPH + O2 → 4-OH-9-cis-retinal + H2O + NADP+  (cytosol)
   Genes: Cyp1a2
   Evidence: PMID 9647871
   MetaNetX MNXR103567

24. MAR06655, EC 1.14.14.1
   4-OH-9-cis-retinal + H+ + NADPH + O2 → 4-oxo-9-cis-retinal + 2 H2O + NADP+  (cytosol)
   Genes: Cyp1a2

25. MAR06663, EC 5.-.-.-
   9,13-cis-retinoate ⇌ 9-cis-retinoate  (cytosol)
   Evidence: PMID 9380738
   MetaNetX MNXR103571

26. MAR06659
   9-cis-retinoate ⇌ retinoate  (cytosol)
   Evidence: PMID 9647871
   MetaNetX MNXR103714

27. MAR06657, EC 1.14.14.1
   H+ + NADPH + O2 + retinoate → 18-hydroxy-all-trans-retinoate + H2O + NADP+  (cytosol)
   Genes: Cyp19a1 or Cyp1a1 or Cyp1a2 or Cyp1b1 or Cyp2a4 or Cyp2a5 or Cyp2b10 or Cyp2c29 or Cyp2c38 or Cyp2c39 or Cyp2c55 or Cyp2c65 or Cyp2c66 or Cyp2d22 or Cyp2e1 or Cyp2f2 or Cyp2j6 or Cyp2j9 or Cyp2s1 or Cyp2u1 or Cyp3a13 or Cyp3a16 or Cyp3a41a or Cyp3a41b or Cyp3a44 or Cyp3a57 or Cyp4b1 or Cyp4f14 or Cyp4f40 or Cyp4x1
   Evidence: PMID 12091498, 10823918
   KEGG R08390; MetaNetX MNXR103585

28. MAR06661
   13-cis-retinoate ⇌ retinoate  (cytosol)
   Genes: Gstm2
   Evidence: PMID 9647871

29. MAR06700, EC 1.14.-.-
   H+ + NADPH + O2 + retinoate → 4-hydroxy-all-trans-retinoate + H2O + NADP+  (cytosol)
   Genes: Cyp26a1
   KEGG R08392

30. MAR06702, EC 1.14.-.-
   4-hydroxy-all-trans-retinoate + H+ + NADPH + O2 → 4-oxo-all-trans-retinoate + 2 H2O + NADP+  (cytosol)
   Genes: Cyp26b1

31. MAR06704, EC 2.4.1.17
   4-hydroxy-all-trans-retinoate + UDP-glucuronate → H+ + rac-4-hydroxy-4-O-(beta-D-glucuronide)-all-trans-retinoate + UDP  (cytosol)
   Genes: Ugt1a1 or Ugt1a2 or Ugt1a5 or Ugt1a6a or Ugt1a6b or Ugt1a9 or Ugt2a1 or Ugt2a3 or Ugt2b1 or Ugt3a1 or Ugt3a2

32. MAR08698
   2 H+ + NADPH + retinoate ⇌ H2O + NADP+ + retinal  (cytosol)
   MetaNetX MNXR103413

33. retinal:NAD+ oxidoreductase, EC 1.2.1.36
   H2O + NAD+ + retinal → 2 H+ + NADH + retinoate  (cytosol)
   Genes: Aldh1a1 or Aldh1a2 or Aldh1a3
   Rhea 16178, 16177; KEGG R02123; MetaNetX MNXR103412

34. MAR08700
   H+ + NADPH + O2 + retinoate → 4-hydroxyretinoic acid + H2O + NADP+  (cytosol)
   Genes: Cyp2c29 or Cyp2c38 or Cyp2c39 or Cyp2c65 or Cyp2c66 or Cyp2j6 or Cyp2j9
   KEGG R08392; MetaNetX MNXR103421

35. MAR08703
   O2 + 2 retinoate → 2 4-oxo-13-cis-retinoate  (cytosol)
   MetaNetX MNXR102210

36. MAR08704
   13-cis-oxo-retinoate ⇌ 4-oxo-13-cis-retinoate  (cytosol)
   MetaNetX MNXR103425

37. MAR08712
   ATP + CoA + retinoate → AMP + PPi + retinoyl-CoA  (cytosol)
   MetaNetX MNXR104008

38. MAR06648, EC 1.14.14.1
   H+ + NADPH + O2 + retinal → 4-OH-retinal + H2O + NADP+  (cytosol)
   Genes: Cyp1a2
   Evidence: PMID 9647871
   MetaNetX MNXR103569

39. all-trans-Retinal 11-cis-trans-isomerase
   retinal → 11-cis-retinal  (cytosol)
   Genes: Rbp1 or Rbp2
   KEGG R02126; MetaNetX MNXR103422

40. 11-cis-retinol:NAD+ oxidoreductase, EC 1.1.1.105
   11-cis-retinal + H+ + NADH ⇌ 11-cis-retinol + NAD+  (cytosol)
   Genes: Dhrs4 or Hsd17b6 or Rbp3 or Rdh1 or Rdh16 or Rdh16f2 or Rdh19 or Rdh5 or Rdh7 or Rdh9 or Rlbp1 or Sdr16c5
   Rhea 42063, 42060; KEGG R03048; MetaNetX MNXR107910

41. phosphatidylcholine:retinol O-acyltransferase, EC 2.3.1.135, 2.3.1.75
   11-cis-retinol + PC-LD pool → 1-lysolecithin pool + retinyl-ester  (cytosol)
   Genes: Awat1 or Awat2 or Dgat1 or Dgat2 or Lrat or Rbp1 or Rbp2
   KEGG R08389; MetaNetX MNXR111934

42. MAR06636, EC 3.1.1.1, 3.1.1.3
   H2O + retinyl-ester → H+ + retinol + fatty acid pool  (cytosol)
   Genes: Aadac or Cel or Ces1d or Ces2h or Ces3a or Ces3b or Ces5a or Dagla or Daglb or Lipc or Lipe or Lipf or Lipg or Pnlip or Pnliprp1 or Pnliprp2 or Pnpla2 or Pnpla3 or Rbp4

43. retinol: NADP+ oxidoreductase, EC 1.1.1.300
   NADP+ + retinol → H+ + NADPH + retinal  (cytosol)
   Genes: Dhrs3 or Dhrs9 or Rdh10 or Rdh11 or Rdh12 or Rdh8
   Rhea 25033; KEGG R08379; MetaNetX MNXR103440

44. MAR06672
   13-cis-retinal ⇌ retinal  (cytosol)
   Evidence: PMID 9647871
   MetaNetX MNXR103713

45. MAR06690
   APE + H+ + H2O ⇌ PE-LD pool + retinal  (cytosol)

46. MAR06691
   A2PE-H2 + H2O ⇌ APE + H+ + retinal  (cytosol)

47. MAR08702
   9-cis-retinal ⇌ retinal  (cytosol)
   MetaNetX MNXR103423

48. retinol:NAD+ oxidoreductase, EC 1.1.1.1, 1.1.1.105
   NAD+ + retinol → H+ + NADH + retinal  (cytosol)
   Genes: Adh1 or Adh4 or Adh5 or Adh6b or Adh7 or Adhfe1 or Hsd17b6 or Rdh5 or Sdr16c5
   Rhea 21284; KEGG R02124; MetaNetX MNXR103439, MNXR189842

49. MAR06634, EC 1.14.-.-
   NADPH + O2 + retinol → 4-oxoretinol + H+ + H2O + NADP+  (cytosol)
   Genes: Cyp26a1

50. phosphatidylcholine:retinol O-acyltransferase, EC 2.3.1.135, 2.3.1.75
   PC-LD pool + retinol → 1-lysolecithin pool + retinyl-ester  (cytosol)
   Genes: Awat1 or Awat2 or Dgat1 or Dgat2 or Lrat or Rbp1 or Rbp2
   KEGG R08387; MetaNetX MNXR111932

51. all-trans-retinyl ester acylhydrolase, 11-cis-retinol forming, EC 3.1.1.64
   H2O + retinyl-ester → 11-cis-retinol + H+ + fatty acid pool  (cytosol)
   Genes: Rpe65
   Rhea 31771; KEGG R08388; MetaNetX MNXR111933

52. Palmitoyl-CoA:retinol O-acyltransferase, EC 2.3.1.75, 2.3.1.76, 2.3.1.135
   11-cis-retinol + palmitoyl-CoA ⇌ 11-cis-retinyl-palmitate + CoA  (cytosol)
   Genes: Awat1 or Awat2 or Dgat1 or Dgat2 or Lrat
   KEGG R08381; MetaNetX MNXR111926

53. 11-cis-retinol: NADP+ oxidoreductase, EC 1.1.1.105
   11-cis-retinal + H+ + NADPH ⇌ 11-cis-retinol + NADP+  (cytosol)
   Genes: Dhrs4 or Hsd17b6 or Rbp3 or Rdh1 or Rdh16 or Rdh16f2 or Rdh19 or Rdh5 or Rdh7 or Rdh9 or Rlbp1 or Sdr16c5
   Rhea 54915, 54912; KEGG R08380; MetaNetX MNXR96890

54. all-trans-Retinol 11-cis-trans-isomerase
   11-cis-retinol ⇌ retinol  (cytosol)
   Rhea 19141; KEGG R02369; MetaNetX MNXR104002

55. MAR06640, EC 4.2.1.-
   retinol → anhydroretinol + H2O  (cytosol)
   Genes: Rpp14 or Scarf2
   Evidence: PMID 9581846
   MetaNetX MNXR103641

56. MAR06641, EC 1.14.-.-
   H+ + NADPH + O2 + retinol → 4-hydroxyvitamin A1 + H2O + NADP+  (cytosol)
   Genes: Cyp26b1
   Evidence: PMID 9581846
   MetaNetX MNXR103582

57. MAR06643
   retinol → 9-cis-retinol  (cytosol)
   Genes: Rbp1 or Rbp2

58. MAR06645
   retinol → 13-cis-retinol  (cytosol)
   Genes: Rbp1 or Rbp2

59. MAR08710, EC 1.1.1.315
   13-cis-retinal + H+ + NADH ⇌ 13-cis-retinol + NAD+  (cytosol)
   Genes: Rdh5
   Rhea 42059, 42056; MetaNetX MNXR103443

60. MAR06664, EC 1.14.-.-
   9-cis-retinoate + NADPH + O2 → 4-oxo-9-cis-retinoate + H+ + H2O + NADP+  (cytosol)
   Genes: Cyp26b1
   Evidence: PMID 12091498, 10823918
   MetaNetX MNXR103583

61. MAR06668, EC 2.4.1.17
   4-oxo-9-cis-retinoate + UDP-glucuronate ⇌ 4-oxo-9-cis-retinoyl-beta-glucuronide + UDP  (cytosol)
   Genes: Ugt1a1 or Ugt1a2 or Ugt1a5 or Ugt1a6a or Ugt1a6b or Ugt1a9 or Ugt2a1 or Ugt2a3 or Ugt2b1 or Ugt3a1 or Ugt3a2
   Evidence: PMID 8295481

62. MAR06670, EC 1.1.1.-
   4-oxo-9-cis-retinoate + H+ + NADPH ⇌ 9-cis-4-oxo-13,14-dihydro-retinoate + NADP+  (cytosol)
   Genes: Adh5 or Akr1b8 or Akr1c20 or Akr1c6 or Bdh2 or Cbr4 or Ctbp1 or Dhrs2 or Gm5737 or Hsd11b2 or Hsd17b11 or Hsd17b14 or Hsd17b8 or Hsd3b7 or Htatip2 or Mdh1b or Rdh10 or Rdh12 or Rdh13 or Rdh14 or Sdr16c5 or Sdr42e1 or Sdr9c7 or Wwox
   Evidence: PMID 12117568
   MetaNetX MNXR103642

63. MAR06666, EC 2.4.1.17
   9-cis-retinoate + UDP-glucuronate → 9-cis-retinoyl-beta-D-glucuronide + UDP  (cytosol)
   Genes: Ugt1a1 or Ugt1a2 or Ugt1a5 or Ugt1a6a or Ugt1a6b or Ugt1a9 or Ugt2a1 or Ugt2a3 or Ugt2b1 or Ugt3a1 or Ugt3a2
   Evidence: PMID 8295481

64. MAR06675, EC 1.2.1.36
   13-cis-retinal + H2O + NAD+ ⇌ 13-cis-retinoate + 2 H+ + NADH  (cytosol)
   Genes: Aldh1a1 or Aldh1a2
   Evidence: PMID 10559215, 11007799
   MetaNetX MNXR103414

65. MAR06679, EC 2.4.1.17
   13-cis-retinoate + UDP-glucuronate → 13-cis-retinoyl-glucuronide + UDP  (cytosol)
   Genes: Ugt1a1 or Ugt1a2 or Ugt1a5 or Ugt1a6a or Ugt1a6b or Ugt1a9 or Ugt2a1 or Ugt2a3 or Ugt2b1 or Ugt3a1 or Ugt3a2
   Evidence: PMID 10702251

66. MAR06681, EC 1.14.-.-
   13-cis-retinoate + H+ + NADPH + O2 → 4-oxo-13-cis-retinoate + H2O + NADP+  (cytosol)
   Genes: Cyp26b1
   Evidence: PMID 12091498, 10823918
   MetaNetX MNXR103584

67. MAR06683, EC 1.14.-.-
   13-cis-retinoate + H+ + NADPH + O2 → 5,6-epoxy-13-cis-retinoate + H2O + NADP+  (cytosol)
   Genes: Cyp26b1
   Evidence: PMID 11221542
   MetaNetX MNXR103639

68. MAR06685, EC 2.4.1.17
   5,6-epoxy-13-cis-retinoate + UDP-glucuronate → rac-5,6-epoxy-retinoyl-beta-D-glucuronide + UDP  (cytosol)
   Genes: Ugt1a1 or Ugt1a2 or Ugt1a5 or Ugt1a6a or Ugt1a6b or Ugt1a9 or Ugt2a1 or Ugt2a3 or Ugt2b1 or Ugt3a1 or Ugt3a2
   Evidence: PMID 10702251

69. MAR06687, EC 1.14.-.-
   13-cis-retinoate + H+ + NADPH + O2 → 5,8-epoxy-13-cis-retinoate + H2O + NADP+  (cytosol)
   Genes: Cyp26b1
   Evidence: PMID 11221542
   MetaNetX MNXR103639

70. MAR08699
   13-cis-retinal + H2O + NADP+ ⇌ 13-cis-retinoate + 2 H+ + NADPH  (cytosol)
   MetaNetX MNXR103415

71. MAR08706
   2 13-cis-retinoate + O2 → 2 13-cis-oxo-retinoate  (cytosol)
   MetaNetX MNXR102211

72. MAR06676, EC 1.2.1.36
   13-cis-retinal + H2O + NAD+ ⇌ 13-cis-retinoate + 2 H+ + NADH  (endoplasmic reticulum)
   Genes: Aldh1a1 or Aldh1a2
   Evidence: PMID 10559215, 11007799
   MetaNetX MNXR103414

73. MAR06680, EC 2.4.1.17
   13-cis-retinoate + UDP-glucuronate → 13-cis-retinoyl-beta-D-glucuronide + UDP  (endoplasmic reticulum)
   Genes: Ugt1a1 or Ugt1a2 or Ugt1a5 or Ugt1a6a or Ugt1a6b or Ugt1a9 or Ugt2a1 or Ugt2a3 or Ugt2b1 or Ugt3a1 or Ugt3a2
   Evidence: PMID 10702251

74. MAR06682, EC 1.14.-.-
   13-cis-retinoate + H+ + NADPH + O2 → 4-oxo-13-cis-retinoate + H2O + NADP+  (endoplasmic reticulum)
   Genes: Cyp26b1
   Evidence: PMID 12091498, 10823918
   MetaNetX MNXR103584

75. MAR06684, EC 1.14.-.-
   13-cis-retinoate + H+ + NADPH + O2 → 5,6-epoxy-13-cis-retinoate + H2O + NADP+  (endoplasmic reticulum)
   Genes: Cyp26b1
   Evidence: PMID 11221542

76. MAR06686, EC 2.4.1.17
   5,6-epoxy-13-cis-retinoate + UDP-glucuronate → rac-5,6-epoxy-retinoyl-beta-D-glucuronide + UDP  (endoplasmic reticulum)
   Genes: Ugt1a1 or Ugt1a2 or Ugt1a5 or Ugt1a6a or Ugt1a6b or Ugt1a9 or Ugt2a1 or Ugt2a3 or Ugt2b1 or Ugt3a1 or Ugt3a2
   Evidence: PMID 10702251
   MetaNetX MNXR103625

77. MAR08717, EC 2.4.1.17
   13-cis-retinoate + UDP-glucuronate → 13-cis-retinoyl-glucuronide + UDP  (endoplasmic reticulum)
   Genes: Ugt1a1 or Ugt1a9
   MetaNetX MNXR105101

78. MAR06677, EC 1.14.-.-
   13-cis-retinal + H+ + NADPH + O2 → 4-OH-13-cis-retinal + H2O + NADP+  (cytosol)
   Genes: Cyp26a1
   Evidence: PMID 9647871
   MetaNetX MNXR103566

79. MAR06678, EC 1.14.-.-
   13-cis-retinal + H+ + NADPH + O2 → 4-OH-13-cis-retinal + H2O + NADP+  (endoplasmic reticulum)
   Genes: Cyp26a1
   Evidence: PMID 9647871
   MetaNetX MNXR103566

80. MAR06692
   A2PE-H2 + FAD ⇌ A2PE + FADH2  (cytosol)

81. MAR06693
   A2PE + H2O ⇌ H+ + N-retinylidene-N-retinylethanolamine + phosphatidate-LD-PE pool  (cytosol)

82. MAR06694
   N-retinylidene-N-retinylethanolamine ⇌ iso-A2E(13-cis)  (cytosol)
   Evidence: PMID 10852960, 11756445, 11756445
   MetaNetX MNXR103621

83. MAR06695
   N-retinylidene-N-retinylethanolamine ⇌ iso-A2E(11-cis)  (cytosol)
   Evidence: PMID 11756445, 10852960
   MetaNetX MNXR103622

84. MAR06697
   N-retinylidene-N-retinylethanolamine ⇌ iso-A2E(9-cis)  (cytosol)
   Evidence: PMID 10852960, 11756445
   MetaNetX MNXR103623

85. MAR06699
   N-retinylidene-N-retinylethanolamine ⇌ iso-A2E(9,13-di-cis)  (cytosol)
   Evidence: PMID 11756445, 10852960, 11756445
   MetaNetX MNXR103624

86. beta-carotene:oxygen 15,15'-oxidoreductase (bond-cleaving), EC 3.1.6.14
   beta-carotene + O2 → 2 retinal  (cytosol)
   Genes: Bco1
   Rhea 32887; KEGG R00032; MetaNetX MNXR96222

87. MAR20001, EC 1.1.1.105
   NAD+ + retinol → H+ + retinal + NADH  (nucleus)
   Genes: Adh4
   Rhea 21284; KEGG R02124; MetaNetX MNXR189842

88. MAR20011, EC 1.2.1.36
   H2O + NAD+ + retinal → 2 H+ + retinoate + NADH  (nucleus)
   Genes: Aldh1a3
   Rhea 42080; KEGG R02123; MetaNetX MNXR146215

89. MAR20003, EC 1.1.1.315
   NAD+ + 9-cis-retinol → H+ + NADH + 9-cis-retinal  (nucleus)
   Genes: Adh4
   Rhea 42052; KEGG R08382; MetaNetX MNXR103441

90. MAR20007
   NAD+ + 10-HETE → H+ + NADH + 20-oxo-(5Z,8Z,11Z,14Z)-eicosatetraenoate  (nucleus)
   Genes: Adh4
   Rhea 39799; MetaNetX MNXR167708

91. MAR20005
   H2O + NAD+ + 20-oxo-(5Z,8Z,11Z,14Z)-eicosatetraenoate → 2 H+ + NADH + (5Z,8Z,11Z,14Z)-eicosatetraenedioate  (nucleus)
   Genes: Adh4
   Rhea 39803; MetaNetX MNXR167709

92. MAR20008
   10-HETE + NAD+ → H+ + NADH + 20-oxo-(5Z,8Z,11Z,14Z)-eicosatetraenoate  (cytosol)
   Genes: Adh4 or Adh5
   Rhea 39799; MetaNetX MNXR167708

93. MAR20006
   H2O + NAD+ + 20-oxo-(5Z,8Z,11Z,14Z)-eicosatetraenoate → 2 H+ + NADH + (5Z,8Z,11Z,14Z)-eicosatetraenedioate  (cytosol)
   Genes: Adh4 or Adh5
   Rhea 39803; MetaNetX MNXR167709